Model Exported from COBRA Toolbox (emilpaulitz/PCM): MetaCyc:glycolysis IV
Organism: an organism or community that the file does not name
27 reactions and 16 genes.

1. Pyr kinase, EC 2.7.1.40
   Adenosine 5-diphosphate + Phosphoenolpyruvate + H+, proton + 0.00452863 prot_G00051 + 0.00474052 prot_G00692 → Adenosine 5-triphosphate + Pyruvate  (chloroplast)
   Genes: ATSah_0_1G38900 and ATSah_0_3G32110

2. ATP:D-fructose-6-phosphate 1-phosphotransferase, EC 2.7.1.11
   Adenosine 5-triphosphate + H+, proton + D-Fructose 6-phosphate + 0.447199 prot_G00619 → Adenosine 5-diphosphate + Fructose 1,6-bisphosphate  (chloroplast)
   Genes: ATSah_0_2G23520

3. Pyr kinase, EC 2.7.1.40
   Adenosine 5-diphosphate + Phosphoenolpyruvate + H+, proton + 0.00474052 prot_G00692 + 0.00459929 prot_G01208 → Adenosine 5-triphosphate + Pyruvate  (chloroplast)
   Genes: ATSah_0_3G32110 and ATSah_0_5G51280

4. ATP:D-fructose-6-phosphate 1-phosphotransferase, EC 2.7.1.11
   Adenosine 5-triphosphate + H+, proton + D-Fructose 6-phosphate + 0.226574 prot_G01478 → Adenosine 5-diphosphate + Fructose 1,6-bisphosphate  (chloroplast)
   Genes: ATSah_0_5G59770

5. ATP:3-phospho-D-glycerate 1-phosphotransferase (reversible), EC 2.7.2.3
   Adenosine 5-diphosphate + 3-Phospho-D-glyceroyl phosphate + 0.00435667 prot_G00035 → Adenosine 5-triphosphate + 3-Phosphoglycerate  (chloroplast)
   Genes: ATSah_0_1G50630

6. ATP:3-phospho-D-glycerate 1-phosphotransferase, EC 2.7.2.3
   Adenosine 5-triphosphate + 3-Phosphoglycerate + 0.135432 prot_G00035 → Adenosine 5-diphosphate + 3-Phospho-D-glyceroyl phosphate  (chloroplast)
   Genes: ATSah_0_1G50630

7. ATP:3-phospho-D-glycerate 1-phosphotransferase (reversible), EC 2.7.2.3
   Adenosine 5-diphosphate + 3-Phospho-D-glyceroyl phosphate + 0.00436922 prot_G00665 → Adenosine 5-triphosphate + 3-Phosphoglycerate  (chloroplast)
   Genes: ATSah_0_3G21620

8. ATP:3-phospho-D-glycerate 1-phosphotransferase, EC 2.7.2.3
   Adenosine 5-triphosphate + 3-Phosphoglycerate + 0.135823 prot_G00665 → Adenosine 5-diphosphate + 3-Phospho-D-glyceroyl phosphate  (chloroplast)
   Genes: ATSah_0_3G21620

9. D-glyceraldehyde-3-phosphate:NAD+ oxidoreductase (phosphorylating) (reversible), EC 1.2.1.12, 1.2.1.59
   NADH + H+, proton + 3-Phospho-D-glyceroyl phosphate + 0.140781 prot_G00286 → Orthophosphate + Glyceraldehyde 3-phosphate + NAD+  (chloroplast)
   Genes: ATSah_0_1G25000

10. D-glyceraldehyde-3-phosphate aldose-ketose-isomerase, EC 5.3.1.1
   Glyceraldehyde 3-phosphate + 0.00227585 prot_G00517 → glycerone phosphate  (chloroplast)
   Genes: ATSah_0_2G22400

11. D-glyceraldehyde-3-phosphate aldose-ketose-isomerase (reversible), EC 5.3.1.1
   glycerone phosphate + 0.00710571 prot_G00517 → Glyceraldehyde 3-phosphate  (chloroplast)
   Genes: ATSah_0_2G22400

12. D-glyceraldehyde 3-phosphate:NADP+ oxidoreductase, EC 1.2.1.9, 1.2.1.90
   H2O, water + NADP+ + Glyceraldehyde 3-phosphate + 0.447002 prot_standard → NADPH + 2 H+, proton + 3-Phosphoglycerate  (chloroplast)
   Note: Imported from aragem model, gpr from Uniprot

13. D-glyceraldehyde-3-phosphate:NAD+ oxidoreductase (phosphorylating) (reversible), EC 1.2.1.12, 1.2.1.59
   NADH + H+, proton + 3-Phospho-D-glyceroyl phosphate + 0.140475 prot_G00223 → Orthophosphate + Glyceraldehyde 3-phosphate + NAD+  (chloroplast)
   Genes: ATSah_0_1G71350

14. D-glyceraldehyde-3-phosphate:NAD+ oxidoreductase (phosphorylating), EC 1.2.1.12, 1.2.1.59
   Orthophosphate + Glyceraldehyde 3-phosphate + NAD+ + 0.0862986 prot_G00286 → NADH + H+, proton + 3-Phospho-D-glyceroyl phosphate  (chloroplast)
   Genes: ATSah_0_1G25000

15. D-fructose-1,6-bisphosphate D-glyceraldehyde-3-phosphate-lyase (glycerone-phosphate-forming) (reversible), EC 4.1.2.13
   4 H+, proton + glycerone phosphate + Glyceraldehyde 3-phosphate + 1.22417 prot_G00412 → Fructose 1,6-bisphosphate  (chloroplast)
   Genes: ATSah_0_2G11560

16. D-fructose-1,6-bisphosphate D-glyceraldehyde-3-phosphate-lyase (glycerone-phosphate-forming), EC 4.1.2.13
   Fructose 1,6-bisphosphate + 0.151835 prot_G00412 → 4 H+, proton + glycerone phosphate + Glyceraldehyde 3-phosphate  (chloroplast)
   Genes: ATSah_0_2G11560

17. D-fructose-1,6-bisphosphate D-glyceraldehyde-3-phosphate-lyase (glycerone-phosphate-forming) (reversible), EC 4.1.2.13
   4 H+, proton + glycerone phosphate + Glyceraldehyde 3-phosphate + 1.24014 prot_G00443 → Fructose 1,6-bisphosphate  (chloroplast)
   Genes: ATSah_0_2G22560

18. D-fructose-1,6-bisphosphate D-glyceraldehyde-3-phosphate-lyase (glycerone-phosphate-forming), EC 4.1.2.13
   Fructose 1,6-bisphosphate + 0.153816 prot_G00443 → 4 H+, proton + glycerone phosphate + Glyceraldehyde 3-phosphate  (chloroplast)
   Genes: ATSah_0_2G22560

19. D-fructose-1,6-bisphosphate D-glyceraldehyde-3-phosphate-lyase (glycerone-phosphate-forming) (reversible), EC 4.1.2.13
   4 H+, proton + glycerone phosphate + Glyceraldehyde 3-phosphate + 1.24323 prot_G01089 → Fructose 1,6-bisphosphate  (chloroplast)
   Genes: ATSah_0_4G47090

20. D-fructose-1,6-bisphosphate D-glyceraldehyde-3-phosphate-lyase (glycerone-phosphate-forming), EC 4.1.2.13
   Fructose 1,6-bisphosphate + 0.154199 prot_G01089 → 4 H+, proton + glycerone phosphate + Glyceraldehyde 3-phosphate  (chloroplast)
   Genes: ATSah_0_4G47090

21. D-glyceraldehyde-3-phosphate:NAD+ oxidoreductase (phosphorylating), EC 1.2.1.12, 1.2.1.59
   Orthophosphate + Glyceraldehyde 3-phosphate + NAD+ + 0.0861111 prot_G00223 → NADH + H+, proton + 3-Phospho-D-glyceroyl phosphate  (chloroplast)
   Genes: ATSah_0_1G71350

22. D-phosphoglycerate 2,3-phosphomutase (reversible), EC 5.4.2.11, 5.4.2.12
   3-Phosphoglycerate + 0.0163716 prot_G00001 → 2-Phosphoglycerate  (chloroplast)
   Genes: ATSah_0_1G30470

23. 2-phospho-D-glycerate hydro-lyase (phosphoenolpyruvate-forming), EC 4.2.1.11
   2-Phosphoglycerate + 0.0517983 prot_G00042 → H2O, water + Phosphoenolpyruvate  (chloroplast)
   Genes: ATSah_0_1G66110

24. 2-phospho-D-glycerate hydro-lyase (phosphoenolpyruvate-forming) (reversible), EC 4.2.1.11
   H2O, water + Phosphoenolpyruvate + 0.34968 prot_G00042 → 2-Phosphoglycerate  (chloroplast)
   Genes: ATSah_0_1G66110

25. D-phosphoglycerate 2,3-phosphomutase, EC 5.4.2.11, 5.4.2.12
   2-Phosphoglycerate + 0.00271155 prot_G00001 → 3-Phosphoglycerate  (chloroplast)
   Genes: ATSah_0_1G30470

26. D-phosphoglycerate 2,3-phosphomutase (reversible), EC 5.4.2.11, 5.4.2.12
   3-Phosphoglycerate + 0.016358 prot_G00222 → 2-Phosphoglycerate  (chloroplast)
   Genes: ATSah_0_1G69920

27. D-phosphoglycerate 2,3-phosphomutase, EC 5.4.2.11, 5.4.2.12
   2-Phosphoglycerate + 0.00270929 prot_G00222 → 3-Phosphoglycerate  (chloroplast)
   Genes: ATSah_0_1G69920